# Peroxisome - Rickettsia slovaca 13-B
KEGG pathway rsv04146
Organism: Rickettsia slovaca 13-B (Prokaryotes > Bacteria > Alphaproteobacteria > Rickettsia)
Projected from a reference pathway through KEGG orthologs, so not all of it need apply to this organism.
Class: Cellular Processes > Transport and catabolism

Genes
icd (Rsl_416): Isocitrate dehydrogenase, NADP-dependent [K00031; EC 1.1.1.42]
sodB (Rsl_793): Superoxide dismutase [K04564; EC 1.15.1.1]
